A KEGG organism pathway
Organism: Bacillus sp. FJAT-18017 (Prokaryotes > Bacteria > Bacilli > Bacillus)
The steps and any description are KEGG's general ones. This genome's genes are matched to them by orthology.
Only part of this genome's gene assignments is listed here.

Reactions:
Hexanoyl-CoA => trans-Hex-2-enoyl-CoA. Hexanoyl-CoA + FAD <=> trans-Hex-2-enoyl-CoA + FADH2 (R04751, EC 1.3.8.1). Catalysed by butyryl-CoA dehydrogenase: AM500_01830.
Butanoyl-CoA => Crotonoyl-CoA. Butanoyl-CoA + FAD <=> FADH2 + Crotonoyl-CoA (R01175, EC 1.3.8.1). Catalysed by butyryl-CoA dehydrogenase: AM500_01830.

Name of this pathway: Fatty acid degradation - Bacillus sp. FJAT-18017
KEGG pathway bacf00071
Class: Metabolism > Lipid metabolism
